One subsystem of 2702.497 (emmamglass/bacterialvaginosis_interactions), a genome-scale metabolic model of Gardnerella vaginalis: 9 reactions and 8 genes.
The model file names no subsystems; reactions are grouped by the subsystem or pathway that their identifiers have in BiGG, VMH, KEGG or MetaCyc, so a group may be only a fragment of its pathway.
Gene identifiers with a prefix, such as gvg:HMPREF0421_20042, appear to be sequence matches in KEGG and can belong to other species.

- L-Aspartate + ATP <-> 4-Phospho-L-aspartate + ADP in the cytosol. Aspartate Kinase (EC 2.7.2.4), encoded by gvg:HMPREF0421_20042 or blo:BL0493.
- NADPH + H+ + 4-Phospho-L-aspartate <-> NADP + Phosphate + L-Aspartate4-semialdehyde in the cytosol. Aspartate-Semialdehyde Dehydrogenase (EC 1.2.1.11), encoded by gva:HMPREF0424_0130.
- L-Homoserine + NAD <-> L-Aspartate4-semialdehyde + NADH + H+ in the cytosol. Homoserine Dehydrogenase (EC 1.1.1.3), encoded by gva:HMPREF0424_1231.
- NADP + L-Homoserine <-> NADPH + H+ + L-Aspartate4-semialdehyde in the cytosol. Homoserine Dehydrogenase (EC 1.1.1.3), encoded by gva:HMPREF0424_1231.
- ATP + L-Homoserine -> O-Phospho-L-homoserine + ADP + H+ in the cytosol. ATP:L-homoserine O-phosphotransferase (EC 2.7.1.39), encoded by gva:HMPREF0424_1230.
- phosphoserine + H2O -> Phosphate + L-Serine in the cytosol. L-O-Phosphoserine phosphohydrolase (EC 3.1.3.3), encoded by gva:HMPREF0424_0898.
- L-Serine -> NH3 + Pyruvate in the cytosol. L-Serine Ammonia-Lyase (EC 4.2.1.13, 4.3.1.17, 4.3.1.19), encoded by gva:HMPREF0424_0569.
- L-Serine + Indoleglycerol phosphate <-> H2O + L-Tryptophan + Glyceraldehyde3-phosphate in the cytosol. L-Serine Hydro-Lyase [Adding 1-C-(Indol-3-Yl)Glycerol 3-Phosphate; L-Tryptophan And Glyceraldehyde-3-Phosphate-Forming] (EC 4.2.1.20), no gene assigned.
- Creatine + H2O -> Urea + Sarcosine in the cytosol. Creatine amidinohydrolase (EC 3.5.3.3), encoded by bph:Bphy_6284.

Subsystem: Glycine, serine and threonine metabolism